One subsystem of Lactobacillus plantarum strain P14 (Tjmoutinho/Lactobacillus), a genome-scale metabolic model of Lactiplantibacillus plantarum: 7 reactions and 8 genes.
The model file names no subsystems; reactions are grouped by the subsystem or pathway that their identifiers have in BiGG, VMH, KEGG or MetaCyc, so a group may be only a fragment of its pathway.

1. L-Tyrosine:2-oxoglutarate aminotransferase, EC 2.6.1.1, 2.6.1.5, 2.6.1.57
   2-Oxoglutarate + L-Tyrosine ⇌ L-Glutamate + p-hydroxyphenylpyruvate  (cytosol)
   Genes: (1590_._351_._peg_._1011 or 1590_._351_._peg_._140 or 1590_._351_._peg_._142 or 1590_._351_._peg_._2276 or 1590_._351_._peg_._2277 or 1590_._351_._peg_._2806 or 1590_._351_._peg_._404) or 1590_._351_._peg_._2374

2. all-trans-octaprenyl-diphosphate:4-hydroxybenzoate 3-octaprenyltransferase, EC 2.5.1.-, 2.5.1.39
   4-Hydroxybenzoate + Farnesylfarnesylgeraniol → PPi + H+ + 3-Octaprenyl-4-hydroxybenzoate  (cytosol)

3. 3-octaprenyl-4-hydroxybenzoate carboxy-lyase, EC 4.1.1.-
   H+ + 3-Octaprenyl-4-hydroxybenzoate → CO2 + 2-Octaprenylphenol  (cytosol)

4. S-adenosyl-L-methionine:3-(all-trans-octaprenyl)benzene-1,2-diol 2-O-methyltransferase, EC 2.1.1.222
   S-Adenosyl-L-methionine + 2-Octaprenyl-6-hydroxyphenol → S-Adenosyl-homocysteine + H+ + 2-Octaprenyl-6-methoxyphenol  (cytosol)

5. rxn03397_c, EC 2.1.1.201
   S-Adenosyl-L-methionine + 2-Octaprenyl-6-methoxy-1,4-benzoquinone → S-Adenosyl-homocysteine + H+ + 2-Octaprenyl-3-methyl-6-methoxy-1,4-benzoquinone  (cytosol)

6. 2-Octaprenyl-3-methyl-6-methoxy-1,4-benzoquinone ,NADPH2:oxygen oxidoreductase, EC 1.14.13.-
   NADPH + O2 + H+ + 2-Octaprenyl-3-methyl-6-methoxy-1,4-benzoquinone → H2O + NADP + 2-Octaprenyl-3-methyl-5-hydroxy-6-methoxy-1,4-benzoquinone  (cytosol)

7. 3-demethylubiquinone-9 3-o-methyltransferase, EC 2.1.1.64
   S-Adenosyl-L-methionine + 2-Octaprenyl-3-methyl-5-hydroxy-6-methoxy-1,4-benzoquinone → S-Adenosyl-homocysteine + H+ + Ubiquinone-8  (cytosol)

Subsystem: Ubiquinone and other terpenoid-quinone biosynthesis